Path2Models BMID000000141887: Histidine metabolism
Organism: Frankia alni (strain ACN14a)
15 reactions and 46 genes.
The model assigns no subsystems; reactions are grouped by the KEGG pathway of their KEGG reaction, so a group may be only a fragment of its pathway. Arrows are two-way because the pipeline did not curate directions.

reaction | equation | compartment | EC | gene rule | PMID
MNXR55088_i: 1-(5-phospho-D-ribosyl)-ATP:diphosphate phospho-alpha-D-ribosyl-transferase | ATP + 5-phosphoribosyl diphosphate <=> diphosphate(3-) + 1-(5-phospho-D-ribosyl)-ATP | intracellular | 2.4.2.17 | FRAAL6590 or MetaCyc_GJ82_6483_MONOMER | -
MNXR4426_i: Phosphoribosyl-ATP pyrophosphohydrolase | H(+) + diphosphate(3-) + 1-(5-phosphoribosyl)-5'-AMP <=> 1-(5-phospho-D-ribosyl)-ATP + H2O | intracellular | 3.6.1.31 | FRAAL6591 or MetaCyc_GJ82_6484_MONOMER | -
MNXR31722_i: 5-Amino-2-oxopentanoate:2-oxoglutarate aminotransferase | 3-(imidazol-4-yl)-2-oxopropyl phosphate(2-) + L-glutamate <=> L-histidinol phosphate(1-) + 2-oxoglutarate | intracellular | 2.6.1.9 | FRAAL5003 or MetaCyc_GJ82_4931_MONOMER | -
MNXR14553_i: R00270 | H(+) + H2O + 4-oxoglutaramate <=> H(+) + NH4(+) + 2-oxoglutarate | intracellular | - | - | -
MNXR2969_i: L-Histidinol-phosphate phosphohydrolase | L-histidinol(1+) + phosphate <=> L-histidinol phosphate(1-) + H2O | intracellular | 3.1.3.15 | FRAAL6017 or MetaCyc_GJ82_4930_MONOMER | -
MNXR3090_i: D-erythro-1-(Imidazol-4-yl)glycerol 3-phosphate hydro-lyase | 3-(imidazol-4-yl)-2-oxopropyl phosphate(2-) + H2O <=> D-erythro-1-(imidazol-4-yl)glycerol 3-phosphate(2-) | intracellular | 4.2.1.19 | FRAAL2729 or FRAAL5002 or MetaCyc_GJ82_2689_MONOMER or MetaCyc_GJ82_4930_MONOMER | -
MNXR31741_i: R04558 | H(+) + D-erythro-1-(imidazol-4-yl)glycerol 3-phosphate(2-) + 5-amino-1-(5-phospho-D-ribosyl)imidazole-4-carboxamide(2-) + L-glutamate <=> 5-[(5-phospho-1-deoxy-D-ribulos-1-ylimino)methylamino]-1-(5-phospho-D-ribosyl)imidazole-4-carboxamide + L-glutamine zwitterion | intracellular | 2.4.2.-, 4.1.3.- | FRAAL4976 or FRAAL5001 or MetaCyc_GJ82_4906_MONOMER or MetaCyc_GJ82_4929_MONOMER | -
MNXR4439_i: N-(5'-Phospho-D-ribosylformimino)-5-amino-1- (5''-phospho-D-ribosyl)-4-imidazolecarboxamide ketol-isomerase | 1-(5-phospho-D-ribosyl)-5-[(5-phospho-D-ribosylamino)methylideneamino]imidazole-4-carboxamide(4-) <=> 5-[(5-phospho-1-deoxy-D-ribulos-1-ylimino)methylamino]-1-(5-phospho-D-ribosyl)imidazole-4-carboxamide | intracellular | 5.3.1.16 | FRAAL4977 or MetaCyc_GJ82_4907_MONOMER | -
MNXR4424_i: 1-(5-phospho-D-ribosyl)-AMP 1,6-hydrolase | 1-(5-phospho-D-ribosyl)-5-[(5-phospho-D-ribosylamino)methylideneamino]imidazole-4-carboxamide(4-) <=> 1-(5-phosphoribosyl)-5'-AMP + H2O | intracellular | 3.5.4.19 | FRAAL4973 or MetaCyc_GJ82_4903_MONOMER | -
MNXR790_i: S-adenosyl-L-methionine:L-histidine N-methyltransferase | H(+) + S-adenosyl-L-homocysteine + N(pros)-methyl-L-histidine <=> L-histidine zwitterion + S-adenosyl-L-methionine | intracellular | 2.1.1.- | FRAAL1475 or FRAAL2087 | -
MNXR59227_i: L-histidinal:NAD+ oxidoreductase | H2O + L-histidinal + NAD(+) <=> 2 H(+) + NADH(2-) + L-histidine zwitterion | intracellular | 1.1.1.23 | FRAAL5004 or MetaCyc_GJ82_4932_MONOMER | -
MNXR3098_i: Imidazole acetaldehyde:NAD+ oxidoreductase | 2 H(+) + NADH(2-) + imidazole-4-acetate <=> imidazole-4-acetaldehyde + H2O + NAD(+) | intracellular | 1.2.1.3 | FRAAL0200 or FRAAL0315 or FRAAL1665 or FRAAL2632 or FRAAL2896 or FRAAL3121 or FRAAL3375 or FRAAL3552 or FRAAL4413 or FRAAL4757 or FRAAL6082 or MetaCyc_GJ82_195_MONOMER or MetaCyc_GJ82_309_MONOMER or MetaCyc_GJ82_1636_MONOMER or MetaCyc_GJ82_2591_MONOMER or MetaCyc_GJ82_2852_MONOMER or MetaCyc_GJ82_3076_MONOMER or MetaCyc_GJ82_3328_MONOMER or MetaCyc_GJ82_3502_MONOMER or MetaCyc_GJ82_4349_MONOMER or MetaCyc_GJ82_4688_MONOMER or MetaCyc_GJ82_5979_MONOMER | -
MNXR58251_i: L-Histidinol:NAD+ oxidoreductase | H(+) + NADH(2-) + L-histidinal <=> L-histidinol(1+) + NAD(+) | intracellular | 1.1.1.23 | FRAAL5004 or MetaCyc_GJ82_4932_MONOMER | -
MNXR59621_i: R04282 | H(+) + H2O + 4-Imidazolone-5-propanoate <=> H(+) + formyl-isoglutamine | intracellular | - | - | -
MNXR55662_i: 4-imidazolone-5-propanoate amidohydrolase | H(+) + H2O + 4-Imidazolone-5-propanoate <=> H(+) + N-formimidoyl-L-glutamate(1-) | intracellular | 3.5.2.7 | MetaCyc_GJ82_4859_MONOMER | -